Organism: Homo sapiens
Category: Metabolite Pathway / Metabolic

Description
A triglyceride (TG, triacylglycerol, TAG, or triacylglyceride) is an ester derived from glycerol and three fatty acids. Triglycerides are the main constituents of body fat in humans and other animals, as well as vegetable fat. They are also present in the blood to enable the bidirectional transference of adipose fat and blood glucose from the liver, and are a major component of human skin oils. (Wikipedia) De novo biosynthesis of triglycerides is also known as the phosphatidic acid pathway, and it is mainly associated with the liver and adipose tissue. All membrane-localized enzymes are coloured dark green in the image. First, dihydroxyacetone phosphate (or glycerone phosphate) from glycolysis is used by the cytosolic enzyme glycerol-3-phosphate dehydrogenase [NAD(+)] to synthesize sn-glycerol 3-phosphate. Second, the mitochondrial outer membrane enzyme glycerol-3-phosphate acyltransferase esterifies an acyl-group to the sn-1 position of sn-glycerol 3-phosphate to form 1-acyl-sn-glycerol 3-phosphate (lysophosphatidic acid or LPA). The next three steps are localized to the endoplasmic reticulum membrane. The enzyme 1-acyl-sn-glycerol-3-phosphate acyltransferase converts LPA into phosphatidic acid (1,2-diacyl-sn-glycerol 3-phosphate) by esterifying an acyl-group to the sn-2 position of the glycerol backbone. Next, magnesium-dependent phosphatidate phosphatase catalyzes the conversion of phosphatidic acid into diacylglycerol. Last, the enzyme diacylglycerol O-acyltransferase synthesizes triacylglycerol from diacylglycerol and a fatty acyl-CoA.

Reactions and transport
1. NADH + Dihydroxyacetone phosphate + Hydrogen Ion => NAD + Glycerol 3-phosphate; catalysed by Glycerol-3-phosphate dehydrogenase [NAD(+)], cytoplasmic (GPD1)
2. Eicosanoyl-CoA + Glycerol 3-phosphate => Coenzyme A + LPA(20:0/0:0); catalysed by Glycerol-3-phosphate acyltransferase 1, mitochondrial (GPAM)
3. LPA(20:0/0:0) + Pentadecanoyl-CoA => Coenzyme A + PA(20:0/15:0); catalysed by 1-acyl-sn-glycerol-3-phosphate acyltransferase alpha (AGPAT1)
4. Water + PA(20:0/15:0) => DG(20:0/15:0/0:0) + Phosphate; catalysed by Phosphatidate phosphatase LPIN1 (LPIN1)
5. Nervonoyl-CoA + DG(20:0/15:0/0:0) => Coenzyme A + TG(20:0/15:0/24:1(15Z)); catalysed by Diacylglycerol O-acyltransferase 1 (DGAT1)

Linked pathways
Glycolysis via Dihydroxyacetone phosphate

Proteins
Glycerol-3-phosphate acyltransferase 1, mitochondrial (GPAM, Q9HCL2); Glycerol-3-phosphate dehydrogenase [NAD(+)], cytoplasmic (GPD1, P21695); 1-acyl-sn-glycerol-3-phosphate acyltransferase alpha (AGPAT1, Q99943); Diacylglycerol O-acyltransferase 1 (DGAT1, O75907); Phosphatidate phosphatase LPIN1 (LPIN1, Q14693)

Metabolites
Coenzyme A; DG(20:0/15:0/0:0); Dihydroxyacetone phosphate; Eicosanoyl-CoA; Glycerol 3-phosphate; Hydrogen Ion; LPA(20:0/0:0); NAD; NADH; Nervonoyl-CoA; PA(20:0/15:0); Pentadecanoyl-CoA; Phosphate; TG(20:0/15:0/24:1(15Z)); Water

References
PMID 18238778, PMID 21873652, PMID 16214399, PMID 8944226, PMID 24549054, PMID 7772607, PMID 14702039, PMID 17974005

Pathway: De Novo Triacylglycerol Biosynthesis TG(20:0/15:0/24:1(15Z)) (SMP0018896, PW019771)